One subsystem of AGORA2 Enterococcus faecalis UAA904, a genome-scale metabolic model of Enterococcus faecalis UAA904, version 2.01: 22 reactions and 16 genes.

- 2 ATP + L-glutamine + H2O + Bicarbonate => 2 ADP + Carbamoyl phosphate + L-glutamate + 2 H+ + phosphate in the cytosol. Carbamoyl-Phosphate Synthase (Glutamine-Hydrolysing) (EC 6.3.5.5), encoded by 1157373.3.1597_1.peg or 1157373.3.1598_4.peg.
- L-aspartate + Carbamoyl phosphate => N-Carbamoyl-L-aspartate + H+ + phosphate in the cytosol. aspartate carbamoyltransferase (EC 2.1.3.2), encoded by 1157373.3.1600_5.peg.
- (S)-dihydroorotate + H2O <=> N-Carbamoyl-L-aspartate + H+ in the cytosol. Dihydroorotase (EC 3.5.2.3), encoded by 1157373.3.1599_6.peg.
- ATP + L-glutamine + H2O + UTP => ADP + CTP + L-glutamate + 2 H+ + phosphate in the cytosol. CTP Synthase (Glutamine) (EC 6.3.4.2), encoded by 1157373.3.1116_19.peg.
- (S)-dihydroorotate + Fumarate => Orotate + Succinate in the cytosol. Fumarate dependent DHORD (EC 1.3.98.1), encoded by 1157373.3.2100_8.peg or 1157373.3.293_9.peg.
- Orotate + 5-Phospho-alpha-D-ribose 1-diphosphate => Orotidine 5-phosphate + Diphosphate in the cytosol. Orotidine-5-phosphate pyrophosphate phosphoribosyltransferase (EC 2.4.2.10), encoded by 1157373.3.1593_13.peg.
- H+ + Orotidine 5-phosphate => CO2 + UMP in the cytosol. Orotidine-5-Phosphate Decarboxylase (EC 4.1.1.23), encoded by 1157373.3.1594_14.peg.
- ATP + Uridine => ADP + H+ + UMP in the cytosol. Uridine Kinase (ATP:Uridine) (EC 2.7.1.213, 2.7.1.48), encoded by SCM_RS06475.
- Cytidine + dCTP => CMP + dCDP + H+ in the cytosol. cytidine kinase (dCTP:Cytidine) (EC 2.7.1.48), encoded by SCM_RS06475.
- Cytidine + dUTP => CMP + dUDP + H+ in the cytosol. cytidine kinase (dUTP:Cytidine) (EC 2.7.1.48), encoded by SCM_RS06475.
- Cytidine + dATP => CMP + dADP + H+ in the cytosol. cytidine kinase (dATP:Cytidine) (EC 2.7.1.48), encoded by SCM_RS06475.
- Cytidine + dGTP => CMP + dGDP + H+ in the cytosol. cytidine kinase (dGTP:Cytidine) (EC 2.7.1.48), encoded by SCM_RS06475.
- Cytidine + dTTP => CMP + dTDP + H+ in the cytosol. cytidine kinase (dTTP:Cytidine) (EC 2.7.1.48), encoded by SCM_RS06475.
- GTP + Uridine => GDP + H+ + UMP in the cytosol. uridine kinase (GTP:Uridine) (EC 2.7.1.48), encoded by SCM_RS06475.
- ITP(3-) + Uridine => H+ + IDP(3-) + UMP in the cytosol. uridine kinase (ITP:Uridine) (EC 2.7.1.48), encoded by SCM_RS06475.
- Uridine + UTP => H+ + UDP + UMP in the cytosol. uridine kinase (UTP:Uridine) (EC 2.7.1.48), encoded by SCM_RS06475.
- dCTP + Uridine => dCDP + H+ + UMP in the cytosol. uridine kinase (dCTP:Uridine) (EC 2.7.1.48), encoded by SCM_RS06475.
- dUTP + Uridine => dUDP + H+ + UMP in the cytosol. uridine kinase (dUTP:Uridine) (EC 2.7.1.48), encoded by SCM_RS06475.
- dATP + Uridine => dADP + H+ + UMP in the cytosol. uridine kinase (dATP:Uridine) (EC 2.7.1.48), encoded by SCM_RS06475.
- dGTP + Uridine => dGDP + H+ + UMP in the cytosol. uridine kinase (dGTP:Uridine) (EC 2.7.1.48), encoded by SCM_RS06475.
- dTTP + Uridine => dTDP + H+ + UMP in the cytosol. uridine kinase (dTTP:Uridine) (EC 2.7.1.48), encoded by SCM_RS06475.
- alpha-D-Ribose 5-phosphate + uracil <=> H2O + Pseudouridine 5-phosphate in the cytosol. yUMP synthetase (EC 4.2.1.70), encoded by ((SCM_RS15810 or SCM_RS04515) and SCM_RS09720) or (SCM_RS05695 and unknown gene and SCM_RS10605 and SCM_RS11465 and unknown genes.

Subsystem: Pyrimidine synthesis